One subsystem of AGORA2 Escherichia coli chi7122, a genome-scale metabolic model of Escherichia coli chi7122, version 2.01: 133 reactions and 15 genes.

1. 10-methyl-trans-undec-2-enoyl-ACPNAD+ oxidoreductase (A-specific), EC 1.3.1.9
   10-methyl-trans-undec-2-enoyl-ACP + H+ + NADH → 10-methyl-undecanoyl-ACP + NAD+  (cytosol)
   Genes: BN16_RS15125

2. 10-methyl-undecanoyl-ACPmalonyl-[acyl-carrier-protein] C-acyltransferase (decarboxylating), EC 2.3.1.41
   10-methyl-undecanoyl-ACP + H+ + Malonyl-[acyl-carrier protein] → 12-methyl-3-oxo-tridecanoyl-ACP + acyl carrier protein + CO2  (cytosol)
   Genes: BN16_RS15940 and BN16_RS15960

3. 12-methyl-3-oxo-tridecanoyl-ACPNADP+ oxidoreductase, EC 1.1.1.100
   12-methyl-3-oxo-tridecanoyl-ACP + H+ + NADPH ⇌ 12-methyl-3-hydroxy-tridecanoyl-ACP + NADP+  (cytosol)
   Genes: BN16_RS01075 or BN16_RS15950

4. Fatty-acyl-ACP synthase (n-C14:0ACP), reversed
   acyl carrier protein + CO2 + H2O + Myristoyl-ACP (n-C14:0ACP) + 2 NADP+ → Dodecanoyl-ACP (n-C12:0ACP) + 3 H+ + Malonyl-[acyl-carrier protein] + 2 NADPH  (cytosol)

5. 3-oxoacyl-[acyl-carrier-protein] synthase (n-C14:0), EC 2.3.1.41
   Dodecanoyl-ACP (n-C12:0ACP) + H+ + Malonyl-[acyl-carrier protein] → 3-Oxotetradecanoyl-[acyl-carrier protein] + acyl carrier protein + CO2  (cytosol)
   Genes: (BN16_RS15960 and BN16_RS15940) or BN16_RS10350

6. 3-oxoacyl-[acyl-carrier-protein] reductase (n-C14:0), EC 1.1.1.100
   3-Oxotetradecanoyl-[acyl-carrier protein] + H+ + NADPH ⇌ (R)-3-Hydroxytetradecanoyl-[acyl-carrier protein] + NADP+  (cytosol)
   Genes: BN16_RS01075 or BN16_RS15950

7. 3-hydroxyacyl-[acyl-carrier-protein] dehydratase (n-C14:0), EC 4.2.1.59
   (R)-3-Hydroxytetradecanoyl-[acyl-carrier protein] → H2O + trans-Tetradec-2-enoyl-[acyl-carrier protein]  (cytosol)

8. enoyl-[acyl-carrier-protein] reductase (NADH) (n-C14:0), EC 1.3.1.9
   H+ + NADH + trans-Tetradec-2-enoyl-[acyl-carrier protein] → Myristoyl-ACP (n-C14:0ACP) + NAD+  (cytosol)
   Genes: BN16_RS15125

9. 3-oxoacyl-[acyl-carrier-protein] synthase (n-C16:0), EC 2.3.1.41
   H+ + Malonyl-[acyl-carrier protein] + Myristoyl-ACP (n-C14:0ACP) → 3-Oxohexadecanoyl-[acyl-carrier protein] + acyl carrier protein + CO2  (cytosol)
   Genes: (BN16_RS15960 and BN16_RS15940) or BN16_RS10350

10. 3-oxoacyl-[acyl-carrier-protein] reductase (n-C16:0), EC 1.1.1.100
   3-Oxohexadecanoyl-[acyl-carrier protein] + H+ + NADPH ⇌ R-3-hydroxypalmitoyl-[acyl-carrier protein] + NADP+  (cytosol)
   Genes: BN16_RS01075 or BN16_RS15950

11. 3-hydroxyacyl-[acyl-carrier-protein] dehydratase (n-C16:0), EC 4.2.1.59
   R-3-hydroxypalmitoyl-[acyl-carrier protein] → H2O + trans-Hexadec-2-enoyl-[acyl-carrier protein]  (cytosol)

12. enoyl-[acyl-carrier-protein] reductase (NADH) (n-C16:0), EC 1.3.1.9
   H+ + NADH + trans-Hexadec-2-enoyl-[acyl-carrier protein] → NAD+ + Palmitoyl-ACP (n-C16:0ACP)  (cytosol)
   Genes: BN16_RS15125

13. 3-oxoacyl-[acyl-carrier-protein] synthase (n-C18:0), EC 2.3.1.41
   H+ + Malonyl-[acyl-carrier protein] + Palmitoyl-ACP (n-C16:0ACP) → 3-Oxooctadecanoyl-[acyl-carrier protein] + acyl carrier protein + CO2  (cytosol)
   Genes: BN16_RS15940 and BN16_RS15960

14. 3-oxoacyl-[acyl-carrier-protein] reductase (n-C18:0), EC 1.1.1.100
   3-Oxooctadecanoyl-[acyl-carrier protein] + H+ + NADPH ⇌ (R)-3-Hydroxyoctadecanoyl-[acyl-carrier protein] + NADP+  (cytosol)
   Genes: BN16_RS15950 or BN16_RS01075

15. 3-hydroxyacyl-[acyl-carrier-protein] dehydratase (n-C18:0), EC 4.2.1.59
   (R)-3-Hydroxyoctadecanoyl-[acyl-carrier protein] → H2O + trans-octadec-2-enoyl-[acyl-carrier protein]  (cytosol)

16. enoyl-[acyl-carrier-protein] reductase (NADH) (n-C18:0), EC 1.3.1.9
   H+ + NADH + trans-octadec-2-enoyl-[acyl-carrier protein] → NAD+ + Octadecanoyl-ACP (n-C18:0ACP)  (cytosol)
   Genes: BN16_RS15125

17. 3-oxoacyl-[acyl-carrier-protein] synthase (n-C10:0), EC 2.3.1.41
   H+ + Malonyl-[acyl-carrier protein] + Octanoyl-ACP (n-C8:0ACP) → 3-Oxodecanoyl-[acyl-carrier protein] + acyl carrier protein + CO2  (cytosol)
   Genes: (BN16_RS15940 and BN16_RS15960) or BN16_RS10350

18. 3-oxoacyl-[acyl-carrier-protein] reductase (n-C10:0), EC 1.1.1.100
   3-Oxodecanoyl-[acyl-carrier protein] + H+ + NADPH ⇌ (R)-3-Hydroxydecanoyl-[acyl-carrier protein] + NADP+  (cytosol)
   Genes: BN16_RS01075 or BN16_RS15950

19. 3-hydroxyacyl-[acyl-carrier-protein] dehydratase (n-C10:0), EC 4.2.1.59
   (R)-3-Hydroxydecanoyl-[acyl-carrier protein] → H2O + trans-Dec-2-enoyl-[acyl-carrier protein]  (cytosol)

20. enoyl-[acyl-carrier-protein] reductase (NADH) (n-C10:0), EC 1.3.1.9
   H+ + NADH + trans-Dec-2-enoyl-[acyl-carrier protein] → Decanoyl-ACP (n-C10:0ACP) + NAD+  (cytosol)
   Genes: BN16_RS15125

21. 3-oxoacyl-[acyl-carrier-protein] synthase (n-C12:0), EC 2.3.1.41
   Decanoyl-ACP (n-C10:0ACP) + H+ + Malonyl-[acyl-carrier protein] → 3-Oxododecanoyl-[acyl-carrier protein] + acyl carrier protein + CO2  (cytosol)
   Genes: (BN16_RS15960 and BN16_RS15940) or BN16_RS10350

22. 3-oxoacyl-[acyl-carrier-protein] reductase (n-C12:0), EC 1.1.1.100
   3-Oxododecanoyl-[acyl-carrier protein] + H+ + NADPH ⇌ (R)-3-Hydroxydodecanoyl-[acyl-carrier protein] + NADP+  (cytosol)
   Genes: BN16_RS01075 or BN16_RS15950

23. 3-hydroxyacyl-[acyl-carrier-protein] dehydratase (n-C12:0), EC 4.2.1.59
   (R)-3-Hydroxydodecanoyl-[acyl-carrier protein] → H2O + trans-Dodec-2-enoyl-[acyl-carrier protein]  (cytosol)

24. enoyl-[acyl-carrier-protein] reductase (NADH) (n-C12:0), EC 1.3.1.9
   H+ + NADH + trans-Dodec-2-enoyl-[acyl-carrier protein] → Dodecanoyl-ACP (n-C12:0ACP) + NAD+  (cytosol)
   Genes: BN16_RS15125

25. 10-methyl-dodecanoyl-ACPmalonyl-[acyl-carrier-protein] C-acyltransferase (decarboxylating), EC 2.3.1.41
   10-methyl-dodecanoyl-ACP + H+ + Malonyl-[acyl-carrier protein] → 12-methyl-3-oxo-tetra-decanoyl-ACP + acyl carrier protein + CO2  (cytosol)
   Genes: BN16_RS15960 and BN16_RS15940

26. 12-methyl-3-oxo-tetra-decanoyl-ACPNADP+ oxidoreductase, EC 1.1.1.100
   12-methyl-3-oxo-tetra-decanoyl-ACP + H+ + NADPH ⇌ 12-methyl-3-hydroxy-tetra-decanoyl-ACP + NADP+  (cytosol)
   Genes: BN16_RS01075 or BN16_RS15950

27. 12-methyl-3-hydroxy-tetra-decanoyl-ACP hydro-lyase, EC 4.2.1.59
   12-methyl-3-hydroxy-tetra-decanoyl-ACP → 12-methyl-trans-tetra-dec-2-enoyl-ACP + H2O  (cytosol)

28. 12-methyl-trans-tetra-dec-2-enoyl-ACPNAD+ oxidoreductase (A-specific), EC 1.3.1.9
   12-methyl-trans-tetra-dec-2-enoyl-ACP + H+ + NADH → 12-methyl-tetra-decanoyl-ACP + NAD+  (cytosol)
   Genes: BN16_RS15125

29. 12-methyl-tetra-decanoyl-ACPmalonyl-[acyl-carrier-protein] C-acyltransferase (decarboxylating), EC 2.3.1.41
   12-methyl-tetra-decanoyl-ACP + H+ + Malonyl-[acyl-carrier protein] → 14-methyl-3-oxo-hexa-decanoyl-ACP + acyl carrier protein + CO2  (cytosol)
   Genes: BN16_RS15960 and BN16_RS15940

30. 14-methyl-3-oxo-hexa-decanoyl-ACPNADP+ oxidoreductase, EC 1.1.1.100
   14-methyl-3-oxo-hexa-decanoyl-ACP + H+ + NADPH ⇌ 14-methyl-3-hydroxy-hexa-decanoyl-ACP + NADP+  (cytosol)
   Genes: BN16_RS15950 or BN16_RS01075

31. 14-methyl-3-hydroxy-hexa-decanoyl-ACP hydro-lyase, EC 4.2.1.59
   14-methyl-3-hydroxy-hexa-decanoyl-ACP → 14-methyl-trans-hexa-dec-2-enoyl-ACP + H2O  (cytosol)

32. 14-methyl-trans-hexa-dec-2-enoyl-ACPNAD+ oxidoreductase (A-specific), EC 1.3.1.9
   14-methyl-trans-hexa-dec-2-enoyl-ACP + H+ + NADH → 14-methyl-hexa-decanoyl-ACP + NAD+  (cytosol)
   Genes: BN16_RS15125

33. 11-methyl-dodecanoyl-ACPmalonyl-[acyl-carrier-protein] C-acyltransferase (decarboxylating), EC 2.3.1.41
   11-methyl-dodecanoyl-ACP + H+ + Malonyl-[acyl-carrier protein] → 13-methyl-3-oxo-tetra-decanoyl-ACP + acyl carrier protein + CO2  (cytosol)
   Genes: BN16_RS15940 and BN16_RS15960

34. 13-methyl-3-oxo-tetra-decanoyl-ACPNADP+ oxidoreductase, EC 1.1.1.100
   13-methyl-3-oxo-tetra-decanoyl-ACP + H+ + NADPH ⇌ 13-methyl-3-hydroxy-tetra-decanoyl-ACP + NADP+  (cytosol)
   Genes: BN16_RS15950 or BN16_RS01075

35. 13-methyl-3-hydroxy-tetra-decanoyl-ACP hydro-lyase, EC 4.2.1.59
   13-methyl-3-hydroxy-tetra-decanoyl-ACP → 13-methyl-trans-tetra-dec-2-enoyl-ACP + H2O  (cytosol)

36. 13-methyl-trans-tetra-dec-2-enoyl-ACPNAD+ oxidoreductase (A-specific), EC 1.3.1.9
   13-methyl-trans-tetra-dec-2-enoyl-ACP + H+ + NADH → 13-methyl-tetra-decanoyl-ACP + NAD+  (cytosol)
   Genes: BN16_RS15125

37. 13-methyl-tetra-decanoyl-ACPmalonyl-[acyl-carrier-protein] C-acyltransferase (decarboxylating), EC 2.3.1.41
   13-methyl-tetra-decanoyl-ACP + H+ + Malonyl-[acyl-carrier protein] → 15-methyl-3-oxo-hexa-decanoyl-ACP + acyl carrier protein + CO2  (cytosol)
   Genes: BN16_RS15940 and BN16_RS15960

38. 15-methyl-3-oxo-hexa-decanoyl-ACPNADP+ oxidoreductase, EC 1.1.1.100
   15-methyl-3-oxo-hexa-decanoyl-ACP + H+ + NADPH ⇌ 15-methyl-3-hydroxy-hexa-decanoyl-ACP + NADP+  (cytosol)
   Genes: BN16_RS01075 or BN16_RS15950

39. 15-methyl-3-hydroxy-hexa-decanoyl-ACP hydro-lyase, EC 4.2.1.59
   15-methyl-3-hydroxy-hexa-decanoyl-ACP → 15-methyl-trans-hexa-dec-2-enoyl-ACP + H2O  (cytosol)

40. 15-methyl-trans-hexa-dec-2-enoyl-ACPNAD+ oxidoreductase (A-specific), EC 1.3.1.9
   15-methyl-trans-hexa-dec-2-enoyl-ACP + H+ + NADH → 15-methyl-hexa-decanoyl-ACP + NAD+  (cytosol)
   Genes: BN16_RS15125

41. 12-methyl-tridecanoyl-ACPmalonyl-[acyl-carrier-protein] C-acyltransferase (decarboxylating), EC 2.3.1.41
   12-methyl-tridecanoyl-ACP + H+ + Malonyl-[acyl-carrier protein] → 14-methyl-3-oxo-pentadecanoyl-ACP + acyl carrier protein + CO2  (cytosol)
   Genes: BN16_RS15960 and BN16_RS15940

42. 14-methyl-3-oxo-pentadecanoyl-ACPNADP+ oxidoreductase, EC 1.1.1.100
   14-methyl-3-oxo-pentadecanoyl-ACP + H+ + NADPH ⇌ 14-methyl-3-hydroxy-pentadecanoyl-ACP + NADP+  (cytosol)
   Genes: BN16_RS15950 or BN16_RS01075

43. 2-methylpropionyl-ACPmalonyl-[acyl-carrier-protein] C-acyltransferase (decarboxylating), EC 2.3.1.41
   2-methylpropionyl-ACP,isobutyryl-ACP + H+ + Malonyl-[acyl-carrier protein] → 4-methyl-3-oxo-pentanoyl-ACP + acyl carrier protein + CO2  (cytosol)
   Genes: BN16_RS15940 and BN16_RS15960

44. 4-methyl-3-oxo-pentanoyl-ACPNADP+ oxidoreductase, EC 1.1.1.100
   4-methyl-3-oxo-pentanoyl-ACP + H+ + NADPH ⇌ 4-methyl-3-hydroxy-pentanoyl-ACP + NADP+  (cytosol)
   Genes: BN16_RS01075 or BN16_RS15950

45. 3-methylbutanoyl-ACPmalonyl-[acyl-carrier-protein] C-acyltransferase (decarboxylating), EC 2.3.1.41
   3-methylbutanoyl-ACP,isovaleryl-ACP + H+ + Malonyl-[acyl-carrier protein] → 5-methyl-3-oxo-hexanoyl-ACP + acyl carrier protein + CO2  (cytosol)
   Genes: BN16_RS15940 and BN16_RS15960

46. 5-methyl-3-oxo-hexanoyl-ACPNADP+ oxidoreductase, EC 1.1.1.100
   5-methyl-3-oxo-hexanoyl-ACP + H+ + NADPH ⇌ 5-methyl-3-hydroxy-hexanoyl-ACP + NADP+  (cytosol)
   Genes: BN16_RS01075 or BN16_RS15950

47. 5-methyl-3-hydroxy-hexanoyl-ACP hydro-lyase, EC 4.2.1.59
   5-methyl-3-hydroxy-hexanoyl-ACP → 5-methyl-trans-hex-2-enoyl-ACP + H2O  (cytosol)

48. 5-methyl-trans-hex-2-enoyl-ACPNAD+ oxidoreductase (A-specific), EC 1.3.1.9
   5-methyl-trans-hex-2-enoyl-ACP + H+ + NADH → 5-methyl-hexanoyl-ACP + NAD+  (cytosol)
   Genes: BN16_RS15125

49. 5-methyl-hexanoyl-ACPmalonyl-[acyl-carrier-protein] C-acyltransferase (decarboxylating), EC 2.3.1.41
   5-methyl-hexanoyl-ACP + H+ + Malonyl-[acyl-carrier protein] → 7-methyl-3-oxo-octanoyl-ACP + acyl carrier protein + CO2  (cytosol)
   Genes: BN16_RS15960 and BN16_RS15940

50. 7-methyl-3-oxo-octanoyl-ACPNADP+ oxidoreductase, EC 1.1.1.100
   7-methyl-3-oxo-octanoyl-ACP + H+ + NADPH ⇌ 7-methyl-3-hydroxy-octanoyl-ACP + NADP+  (cytosol)
   Genes: BN16_RS01075 or BN16_RS15950

51. 7-methyl-3-hydroxy-octanoyl-ACP hydro-lyase, EC 4.2.1.59
   7-methyl-3-hydroxy-octanoyl-ACP → 7-methyl-trans-oct-2-enoyl-ACP + H2O  (cytosol)

52. 7-methyl-trans-oct-2-enoyl-ACPNAD+ oxidoreductase (A-specific), EC 1.3.1.9
   7-methyl-trans-oct-2-enoyl-ACP + H+ + NADH → 7-methyl-octanoyl-ACP + NAD+  (cytosol)
   Genes: BN16_RS15125

53. 7-methyl-octanoyl-ACPmalonyl-[acyl-carrier-protein] C-acyltransferase (decarboxylating), EC 2.3.1.41
   7-methyl-octanoyl-ACP + H+ + Malonyl-[acyl-carrier protein] → 9-methyl-3-oxo-decanoyl-ACP + acyl carrier protein + CO2  (cytosol)
   Genes: BN16_RS15960 and BN16_RS15940

54. 9-methyl-3-oxo-decanoyl-ACPNADP+ oxidoreductase, EC 1.1.1.100
   9-methyl-3-oxo-decanoyl-ACP + H+ + NADPH ⇌ 9-methyl-3-hydroxy-decanoyl-ACP + NADP+  (cytosol)
   Genes: BN16_RS15950 or BN16_RS01075

55. 9-methyl-3-hydroxy-decanoyl-ACP hydro-lyase, EC 4.2.1.59
   9-methyl-3-hydroxy-decanoyl-ACP → 9-methyl-trans-dec-2-enoyl-ACP + H2O  (cytosol)

56. 9-methyl-trans-dec-2-enoyl-ACPNAD+ oxidoreductase (A-specific), EC 1.3.1.9
   9-methyl-trans-dec-2-enoyl-ACP + H+ + NADH → 9-methyl-decanoyl-ACP + NAD+  (cytosol)
   Genes: BN16_RS15125

57. 9-methyl-decanoyl-ACPmalonyl-[acyl-carrier-protein] C-acyltransferase (decarboxylating), EC 2.3.1.41
   9-methyl-decanoyl-ACP + H+ + Malonyl-[acyl-carrier protein] → 11-methyl-3-oxo-dodecanoyl-ACP + acyl carrier protein + CO2  (cytosol)
   Genes: BN16_RS15960 and BN16_RS15940

58. 11-methyl-3-oxo-dodecanoyl-ACPNADP+ oxidoreductase, EC 1.1.1.100
   11-methyl-3-oxo-dodecanoyl-ACP + H+ + NADPH ⇌ 11-methyl-3-hydroxy-dodecanoyl-ACP + NADP+  (cytosol)
   Genes: BN16_RS01075 or BN16_RS15950

59. 11-methyl-3-hydroxy-dodecanoyl-ACP hydro-lyase, EC 4.2.1.59
   11-methyl-3-hydroxy-dodecanoyl-ACP → 11-methyl-trans-dodec-2-enoyl-ACP + H2O  (cytosol)

60. 11-methyl-trans-dodec-2-enoyl-ACPNAD+ oxidoreductase (A-specific), EC 1.3.1.9
   11-methyl-trans-dodec-2-enoyl-ACP + H+ + NADH → 11-methyl-dodecanoyl-ACP + NAD+  (cytosol)
   Genes: BN16_RS15125

61. 4-methyl-3-oxo-hexanoyl-ACPmalonyl-[acyl-carrier-protein] C-acyltransferase (decarboxylating), EC 2.3.1.41
   2-methylbutanoyl-ACP,2-methylbutyryl-ACP + H+ + Malonyl-[acyl-carrier protein] → 4-methyl-3-oxo-hexanoyl-ACP + acyl carrier protein + CO2  (cytosol)
   Genes: BN16_RS15940 and BN16_RS15960

62. 4-methyl-3-oxo-hexanoyl-ACPNADP+ oxidoreductase, EC 1.1.1.100
   4-methyl-3-oxo-hexanoyl-ACP + H+ + NADPH ⇌ 4-methyl-3-hydroxy-hexanoyl-ACP + NADP+  (cytosol)
   Genes: BN16_RS01075 or BN16_RS15950

63. 4-methyl-3-hydroxy-hexanoyl-ACP hydro-lyase, EC 4.2.1.59
   4-methyl-3-hydroxy-hexanoyl-ACP → 4-methyl-trans-hex-2-enoyl-ACP + H2O  (cytosol)

64. 4-methyl-trans-hex-2-enoyl-ACPNAD+ oxidoreductase (A-specific), EC 1.3.1.9
   4-methyl-trans-hex-2-enoyl-ACP + H+ + NADH → 4-methyl-hexanoyl-ACP + NAD+  (cytosol)
   Genes: BN16_RS15125

65. 4-methyl-hexanoyl-ACPmalonyl-[acyl-carrier-protein] C-acyltransferase (decarboxylating), EC 2.3.1.41
   4-methyl-hexanoyl-ACP + H+ + Malonyl-[acyl-carrier protein] → 6-methyl-3-oxo-octanoyl-ACP + acyl carrier protein + CO2  (cytosol)
   Genes: BN16_RS15960 and BN16_RS15940

66. 6-methyl-3-oxo-octanoyl-ACPNADP+ oxidoreductase, EC 1.1.1.100
   6-methyl-3-oxo-octanoyl-ACP + H+ + NADPH ⇌ 6-methyl-3-hydroxy-octanoyl-ACP + NADP+  (cytosol)
   Genes: BN16_RS15950 or BN16_RS01075

67. 6-methyl-3-hydroxy-octanoyl-ACP hydro-lyase, EC 4.2.1.59
   6-methyl-3-hydroxy-octanoyl-ACP → 6-methyl-trans-oct-2-enoyl-ACP + H2O  (cytosol)

68. 6-methyl-trans-oct-2-enoyl-ACPNAD+ oxidoreductase (A-specific), EC 1.3.1.9
   6-methyl-trans-oct-2-enoyl-ACP + H+ + NADH → 6-methyl-octanoyl-ACP + NAD+  (cytosol)
   Genes: BN16_RS15125

69. 6-methyl-octanoyl-ACPmalonyl-[acyl-carrier-protein] C-acyltransferase (decarboxylating), EC 2.3.1.41
   6-methyl-octanoyl-ACP + H+ + Malonyl-[acyl-carrier protein] → 8-methyl-3-oxo-decanoyl-ACP + acyl carrier protein + CO2  (cytosol)
   Genes: BN16_RS15960 and BN16_RS15940

70. 8-methyl-3-oxo-decanoyl-ACPNADP+ oxidoreductase, EC 1.1.1.100
   8-methyl-3-oxo-decanoyl-ACP + H+ + NADPH ⇌ 8-methyl-3-hydroxy-decanoyl-ACP + NADP+  (cytosol)
   Genes: BN16_RS15950 or BN16_RS01075

71. 8-methyl-3-hydroxy-decanoyl-ACP hydro-lyase, EC 4.2.1.59
   8-methyl-3-hydroxy-decanoyl-ACP → 8-methyl-trans-dec-2-enoyl-ACP + H2O  (cytosol)

72. 8-methyl-trans-dec-2-enoyl-ACPNAD+ oxidoreductase (A-specific), EC 1.3.1.9
   8-methyl-trans-dec-2-enoyl-ACP + H+ + NADH → 8-methyl-decanoyl-ACP + NAD+  (cytosol)
   Genes: BN16_RS15125

73. 8-methyl-decanoyl-ACPmalonyl-[acyl-carrier-protein] C-acyltransferase (decarboxylating), EC 2.3.1.41
   8-methyl-decanoyl-ACP + H+ + Malonyl-[acyl-carrier protein] → 10-methyl-3-oxo-dodecanoyl-ACP + acyl carrier protein + CO2  (cytosol)
   Genes: BN16_RS15940 and BN16_RS15960

74. 10-methyl-3-oxo-dodecanoyl-ACPNADP+ oxidoreductase, EC 1.1.1.100
   10-methyl-3-oxo-dodecanoyl-ACP + H+ + NADPH ⇌ 10-methyl-3-hydroxy-dodecanoyl-ACP + NADP+  (cytosol)
   Genes: BN16_RS15950 or BN16_RS01075

75. 10-methyl-3-hydroxy-dodecanoyl-ACP hydro-lyase, EC 4.2.1.59
   10-methyl-3-hydroxy-dodecanoyl-ACP → 10-methyl-trans-dodec-2-enoyl-ACP + H2O  (cytosol)

76. 10-methyl-trans-dodec-2-enoyl-ACPNAD+ oxidoreductase (A-specific), EC 1.3.1.9
   10-methyl-trans-dodec-2-enoyl-ACP + H+ + NADH → 10-methyl-dodecanoyl-ACP + NAD+  (cytosol)
   Genes: BN16_RS15125

77. 4-methyl-pentanoyl-ACPmalonyl-[acyl-carrier-protein] C-acyltransferase (decarboxylating), EC 2.3.1.41
   4-methyl-pentanoyl-ACP + H+ + Malonyl-[acyl-carrier protein] → 6-methyl-3-oxo-heptanoyl-ACP + acyl carrier protein + CO2  (cytosol)
   Genes: BN16_RS15960 and BN16_RS15940

78. 6-methyl-3-oxo-heptanoyl-ACPNADP+ oxidoreductase, EC 1.1.1.100
   6-methyl-3-oxo-heptanoyl-ACP + H+ + NADPH ⇌ 6-methyl-3-hydroxy-heptanoyl-ACP + NADP+  (cytosol)
   Genes: BN16_RS01075 or BN16_RS15950

79. 3-oxoacyl-[acyl-carrier-protein] synthase (n-C6:0), EC 2.3.1.41
   Butyryl-ACP (n-C4:0ACP) + H+ + Malonyl-[acyl-carrier protein] → 3-Oxohexanoyl-[acyl-carrier protein] + acyl carrier protein + CO2  (cytosol)
   Genes: (BN16_RS15960 and BN16_RS15940) or BN16_RS10350

80. 3-oxoacyl-[acyl-carrier-protein] reductase (n-C6:0), EC 1.1.1.100
   3-Oxohexanoyl-[acyl-carrier protein] + H+ + NADPH ⇌ (R)-3-Hydroxyhexanoyl-[acyl-carrier protein] + NADP+  (cytosol)
   Genes: BN16_RS15950 or BN16_RS01075

81. 3-hydroxyacyl-[acyl-carrier-protein] dehydratase (n-C6:0), EC 4.2.1.59
   (R)-3-Hydroxyhexanoyl-[acyl-carrier protein] → H2O + trans-Hex-2-enoyl-[acyl-carrier protein]  (cytosol)

82. enoyl-[acyl-carrier-protein] reductase (NADH) (n-C6:0), EC 1.3.1.9
   H+ + NADH + trans-Hex-2-enoyl-[acyl-carrier protein] → Hexanoyl-ACP (n-C6:0ACP) + NAD+  (cytosol)
   Genes: BN16_RS15125

83. 3-oxoacyl-[acyl-carrier-protein] synthase (n-C8:0), EC 2.3.1.41
   H+ + Hexanoyl-ACP (n-C6:0ACP) + Malonyl-[acyl-carrier protein] → 3-Oxooctanoyl-[acyl-carrier protein] + acyl carrier protein + CO2  (cytosol)
   Genes: (BN16_RS15960 and BN16_RS15940) or BN16_RS10350

84. 3-oxoacyl-[acyl-carrier-protein] reductase (n-C8:0), EC 1.1.1.100
   3-Oxooctanoyl-[acyl-carrier protein] + H+ + NADPH ⇌ (R)-3-Hydroxyoctanoyl-[acyl-carrier protein] + NADP+  (cytosol)
   Genes: BN16_RS15950 or BN16_RS01075

85. 3-hydroxyacyl-[acyl-carrier-protein] dehydratase (n-C8:0), EC 4.2.1.59
   (R)-3-Hydroxyoctanoyl-[acyl-carrier protein] → H2O + trans-Oct-2-enoyl-[acyl-carrier protein]  (cytosol)

86. enoyl-[acyl-carrier-protein] reductase (NADH) (n-C8:0), EC 1.3.1.9
   H+ + NADH + trans-Oct-2-enoyl-[acyl-carrier protein] → NAD+ + Octanoyl-ACP (n-C8:0ACP)  (cytosol)
   Genes: BN16_RS15125

87. 6-methyl-heptanoyl-ACPmalonyl-[acyl-carrier-protein] C-acyltransferase (decarboxylating), EC 2.3.1.41
   6-methyl-heptanoyl-ACP + H+ + Malonyl-[acyl-carrier protein] → 8-methyl-3-oxo-nonanoyl-ACP + acyl carrier protein + CO2  (cytosol)
   Genes: BN16_RS15960 and BN16_RS15940

88. 8-methyl-3-oxo-nonanoyl-ACPNADP+ oxidoreductase, EC 1.1.1.100
   8-methyl-3-oxo-nonanoyl-ACP + H+ + NADPH ⇌ 8-methyl-3-hydroxy-nonanoyl-ACP + NADP+  (cytosol)
   Genes: BN16_RS01075 or BN16_RS15950

89. 8-methyl-nonanoyl-ACPmalonyl-[acyl-carrier-protein] C-acyltransferase (decarboxylating), EC 2.3.1.41
   8-methyl-nonanoyl-ACP + H+ + Malonyl-[acyl-carrier protein] → 10-methyl-3-oxo-undecanoyl-ACP + acyl carrier protein + CO2  (cytosol)
   Genes: BN16_RS15940 and BN16_RS15960

90. 10-methyl-3-oxo-undecanoyl-ACPNADP+ oxidoreductase, EC 1.1.1.100
   10-methyl-3-oxo-undecanoyl-ACP + H+ + NADPH ⇌ 10-methyl-3-hydroxy-undecanoyl-ACP + NADP+  (cytosol)
   Genes: BN16_RS01075 or BN16_RS15950

91. beta-ketoacyl-ACP synthase, EC 2.3.1.41
   Acetyl-ACP + H+ + Malonyl-[acyl-carrier protein] → acyl carrier protein + Acetoacetyl-ACP + CO2  (cytosol)
   Genes: (BN16_RS15940 and BN16_RS15960) or BN16_RS10350

92. 3-oxoacyl-[acyl-carrier-protein] reductase (n-C4:0), EC 1.1.1.100
   Acetoacetyl-ACP + H+ + NADPH ⇌ (3R)-3-Hydroxyacyl-[acyl-carrier protein] + NADP+  (cytosol)
   Genes: BN16_RS15950 or BN16_RS01075

93. 3-hydroxyacyl-[acyl-carrier-protein] dehydratase (n-C4:0), EC 4.2.1.59
   (3R)-3-Hydroxyacyl-[acyl-carrier protein] → But-2-enoyl-[acyl-carrier protein] + H2O  (cytosol)

94. enoyl-[acyl-carrier-protein] reductase (NADH) (n-C4:0), EC 1.3.1.9
   But-2-enoyl-[acyl-carrier protein] + H+ + NADH → Butyryl-ACP (n-C4:0ACP) + NAD+  (cytosol)
   Genes: BN16_RS15125

95. 12-methyl-trans-tridec-2-enoyl-ACPNAD+ oxidoreductase (A-specific), EC 1.3.1.9
   12-methyl-trans-tridec-2-enoyl-ACP + H+ + NADH → 12-methyl-tridecanoyl-ACP + NAD+  (cytosol)
   Genes: BN16_RS15125

96. 14-methyl-trans-pentadec-2-enoyl-ACPNAD+ oxidoreductase (A-specific), EC 1.3.1.9
   14-methyl-trans-pentadec-2-enoyl-ACP + H+ + NADH → 14-methyl-pentadecanoyl-ACP + NAD+  (cytosol)
   Genes: BN16_RS15125

97. 4-methyl-trans-pent-2-enoyl-ACPNAD+ oxidoreductase (A-specific), EC 1.3.1.9
   4-methyl-trans-pent-2-enoyl-ACP + H+ + NADH → 4-methyl-pentanoyl-ACP + NAD+  (cytosol)
   Genes: BN16_RS15125

98. 6-methyl-trans-hept-2-enoyl-ACPNAD+ oxidoreductase (A-specific), EC 1.3.1.9
   6-methyl-trans-hept-2-enoyl-ACP + H+ + NADH → 6-methyl-heptanoyl-ACP + NAD+  (cytosol)
   Genes: BN16_RS15125

99. 8-methyl-trans-non-2-enoyl-ACPNAD+ oxidoreductase (A-specific), EC 1.3.1.9
   8-methyl-trans-non-2-enoyl-ACP + H+ + NADH → 8-methyl-nonanoyl-ACP + NAD+  (cytosol)
   Genes: BN16_RS15125

100. 3-hydroxyacyl-CoA dehydratase (3-hydroxyisobutyryl-CoA), EC 4.2.1.17
   2-Methylprop-2-enoyl-CoA + H2O → (S)-3-Hydroxyisobutyryl-CoA  (cytosol)
   Genes: BN16_RS02905 or BN16_RS10270

101. 3-hydroxyacyl-CoA ((R)-3-hydroxybutanoyl-CoA), EC 4.2.1.55
   (R)-3-hydroxybutanoyl-CoA(4-) ⇌ crotonoyl-CoA(4-) + H2O  (cytosol)
   Genes: BN16_RS01085

102. 3-hydroxyacyl-CoA dehydratase (3-hydroxybutanoyl-CoA), EC 4.2.1.17
   (S)-3-hydroxybutanoyl-CoA(4-) ⇌ crotonoyl-CoA(4-) + H2O  (cytosol)
   Genes: BN16_RS02905 or BN16_RS10270

103. 2-Methylprop-2-enoyl-CoA (2-Methylbut-2-enoyl-CoA), EC 4.2.1.17
   2-methylcrotonoyl-CoA(4-) + H2O ⇌ (2S,3S)-3-hydroxy-2-methylbutanoyl-CoA(4-)  (cytosol)
   Genes: BN16_RS02905 or BN16_RS10270

104. 3-hydroxyacyl-CoA dehydrogenase (2-Methylacetoacetyl-CoA), EC 1.1.1.35
   (2S,3S)-3-hydroxy-2-methylbutanoyl-CoA(4-) + NAD+ ⇌ 2-methylacetoacetyl-CoA(4-) + H+ + NADH  (cytosol)
   Genes: (unknown gene and (BN16_RS10270 or BN16_RS02905)) or (BN16_RS10270 or BN16_RS02905)

105. Fatty-Acid- Coenzyme A Ligase (Tetradecanoate), EC 6.2.1.3
   ATP + CoA + tetradecanoate (n-C14:0) → AMP + Diphosphate + Tetradecanoyl-CoA (n-C14:0CoA)  (cytosol)
   Genes: BN16_RS12815 or BN16_RS07045 or WP_001295492.1

106. C160 Fatty Acid Activation, EC 6.2.1.3
   ATP + CoA + Hexadecanoate (n-C16:0) → AMP + Palmitoyl-CoA (n-C16:0CoA) + Diphosphate  (cytosol)
   Genes: BN16_RS12815 or WP_001295492.1 or BN16_RS07045

107. Fatty-Acid- Coenzyme A Ligase (Hexadecenoate)
   ATP + CoA + Hexadecenoate (n-C16:1) ⇌ AMP + Hexadecenoyl-CoA (n-C16:1CoA) + Diphosphate  (cytosol)
   Genes: WP_001295492.1 or BN16_RS07045 or BN16_RS12815

108. C180 Fatty Acid Activation, EC 6.2.1.3
   ATP + CoA + octadecanoate (n-C18:0) → AMP + Diphosphate + Stearoyl-CoA (n-C18:0CoA)  (cytosol)
   Genes: BN16_RS07045 or WP_001295492.1 or BN16_RS12815

109. C181 Fatty Acid Activation, EC 6.2.1.3
   ATP + CoA + octadecenoate (n-C18:1) → AMP + Octadecenoyl-CoA (n-C18:1CoA) + Diphosphate  (cytosol)
   Genes: WP_001295492.1 or BN16_RS07045 or BN16_RS12815

110. fatty-acid--CoA ligase (ANTEISO15), EC 6.2.1.3
   ATP + CoA + Fatty acid (Anteiso-C15:0) ⇌ fa4coa,Anteiso-C15:0 CoA Anteisopentadecanoyl-CoA + AMP + Diphosphate  (cytosol)
   Genes: BN16_RS07045 or WP_001295492.1 or BN16_RS12815

111. fatty-acid--CoA ligase (ANTEISO17), EC 6.2.1.3
   ATP + CoA + Fatty acid (Anteiso-C17:0) ⇌ fa12coa,Anteiso-C17:0 CoA Anteisoheptadecanoyl-CoA + AMP + Diphosphate  (cytosol)
   Genes: BN16_RS12815 or BN16_RS07045 or WP_001295492.1

112. fatty-acid--CoA ligase (ISO14), EC 6.2.1.3
   ATP + CoA + Fatty acid (Iso-C14:0) ⇌ AMP + fa1coa,Iso-C14:0 CoA Isotetradecanoyl-CoA + Diphosphate  (cytosol)
   Genes: BN16_RS12815 or BN16_RS07045 or WP_001295492.1

113. fatty-acid--CoA ligase (ISO15), EC 6.2.1.3
   ATP + CoA + Fatty acid (Iso-C15:0) ⇌ AMP + fa3coa,Iso-C15:0 CoA Isopentadecanoyl-CoA + Diphosphate  (cytosol)
   Genes: BN16_RS12815 or WP_001295492.1 or BN16_RS07045

114. fatty-acid--CoA ligase (ISO16), EC 6.2.1.3
   ATP + CoA + Fatty acid (iso-C16:0) ⇌ AMP + fa6coa,Iso-C16:0 CoA Isohexadecanoyl-CoA + Diphosphate  (cytosol)
   Genes: WP_001295492.1 or BN16_RS07045 or BN16_RS12815

115. fatty-acid--CoA ligase (ISO17), EC 6.2.1.3
   ATP + CoA + Fatty acid (Iso-C17:0) ⇌ AMP + fa11coa, Iso-C17:0 CoA Isoheptadecanoyl-CoA + Diphosphate  (cytosol)
   Genes: BN16_RS07045 or WP_001295492.1 or BN16_RS12815

116. 3-hydroxyacyl-CoA dehydrogenase (acetoacetyl-CoA), EC 1.1.1.35
   Acetoacetyl-CoA + H+ + NADH ⇌ (S)-3-hydroxybutanoyl-CoA(4-) + NAD+  (cytosol)
   Genes: (unknown gene and (BN16_RS10270 or BN16_RS02905)) or (BN16_RS10270 or BN16_RS02905)

117. 3-hydroxyacyl-CoA dehydrogenase (3-oxohexanoyl-CoA), EC 1.1.1.35
   3-Oxohexanoyl-CoA + H+ + NADH ⇌ (S)-3-Hydroxyhexanoyl-CoA + NAD+  (cytosol)
   Genes: ((BN16_RS10270 or BN16_RS02905) and unknown gene) or (BN16_RS02905 or BN16_RS10270)

118. 3-hydroxyacyl-CoA dehydrogenase (3-oxooctanoyl-CoA), EC 1.1.1.35
   3-Oxooctanoyl-CoA + H+ + NADH ⇌ (S)-3-Hydroxyoctanoyl-CoA + NAD+  (cytosol)
   Genes: ((BN16_RS02905 or BN16_RS10270) and unknown gene) or (BN16_RS02905 or BN16_RS10270)

119. 3-hydroxyacyl-CoA dehydratase (3-hydroxyoctanoyl-CoA), EC 4.2.1.17
   (S)-3-Hydroxyoctanoyl-CoA ⇌ H2O + trans-Oct-2-enoyl-CoA  (cytosol)
   Genes: BN16_RS10270 or BN16_RS02905

120. 3-hydroxyacyl-CoA dehydrogenase (3-oxodecanoyl-CoA), EC 1.1.1.35
   3-Oxodecanoyl-CoA + H+ + NADH ⇌ (S)-3-Hydroxydecanoyl-CoA + NAD+  (cytosol)
   Genes: ((BN16_RS02905 or BN16_RS10270) and unknown gene) or (BN16_RS02905 or BN16_RS10270)

121. 3-hydroxyacyl-CoA dehydratase (3-hydroxydecanoyl-CoA), EC 4.2.1.17
   (S)-3-Hydroxydecanoyl-CoA ⇌ trans-Dec-2-enoyl-CoA + H2O  (cytosol)
   Genes: BN16_RS10270 or BN16_RS02905

122. 3-hydroxyacyl-CoA dehydrogenase (3-oxododecanoyl-CoA), EC 1.1.1.35
   3-Oxododecanoyl-CoA + H+ + NADH ⇌ (S)-3-Hydroxydodecanoyl-CoA + NAD+  (cytosol)
   Genes: ((BN16_RS02905 or BN16_RS10270) and unknown gene) or (BN16_RS10270 or BN16_RS02905)

123. 3-hydroxyacyl-CoA dehydratase (3-hydroxydodecanoyl-CoA), EC 4.2.1.17
   (S)-3-Hydroxydodecanoyl-CoA ⇌ trans-Dodec-2-enoyl-CoA + H2O  (cytosol)
   Genes: BN16_RS02905 or BN16_RS10270

124. 3-hydroxyacyl-CoA dehydrogenase (3-oxotetradecanoyl-CoA), EC 1.1.1.35
   3-Oxotetradecanoyl-CoA + H+ + NADH ⇌ (S)-3-Hydroxytetradecanoyl-CoA + NAD+  (cytosol)
   Genes: ((BN16_RS02905 or BN16_RS10270) and unknown gene) or (BN16_RS02905 or BN16_RS10270)

125. 3-hydroxyacyl-CoA dehydratase (3-hydroxytetradecanoyl-CoA), EC 4.2.1.17
   (S)-3-Hydroxytetradecanoyl-CoA ⇌ H2O + trans-Tetradec-2-enoyl-CoA  (cytosol)
   Genes: BN16_RS02905 or BN16_RS10270

126. 3-hydroxyacyl-CoA dehydrogenase (3-oxohexadecanoyl-CoA), EC 1.1.1.35
   3-oxopalmitoyl-CoA(4-) + H+ + NADH ⇌ (S)-3-Hydroxyhexadecanoyl-CoA + NAD+  (cytosol)
   Genes: (unknown gene and (BN16_RS10270 or BN16_RS02905)) or (BN16_RS10270 or BN16_RS02905)

127. 3-hydroxyacyl-CoA dehydratase (3-hydroxyhexadecanoyl-CoA), EC 4.2.1.17
   (S)-3-Hydroxyhexadecanoyl-CoA ⇌ H2O + trans-Hexadec-2-enoyl-CoA  (cytosol)
   Genes: BN16_RS10270 or BN16_RS02905

128. 3-hydroxyadipyl-CoA dehydrogenase (NADH), EC 1.1.1.35
   (3S)-3-Hydroxyadipyl-CoA + NAD+ → H+ + NADH + 3-Oxoadipyl-CoA  (cytosol)
   Genes: ((BN16_RS10270 or BN16_RS02905) and unknown gene) or (BN16_RS10270 or BN16_RS02905)

129. Palmitoyl Coenzyme A Hydrolase
   docosanoylcoa + H2O ⇌ CoA + Behenic acid + H+  (cytosol)
   Genes: BN16_RS11260 or BN16_RS19805 or WP_000425460.1

130. Palmitoyl Coenzyme A Hydrolase, EC 3.1.2.2
   H2O + tetracosanoyl-CoA (n-C24:0CoA) ⇌ CoA + H+ + lignocerate  (cytosol)
   Genes: BN16_RS19805 or BN16_RS11260 or WP_000425460.1

131. RE3237
   H2O + nervonyl coenzyme A ⇌ CoA + H+ + nervonate  (cytosol)
   Genes: BN16_RS19805 or BN16_RS11260 or WP_000425460.1

132. RE3238
   11-cis-eicosenoyl-CoA + H2O ⇌ Eicosenoic acid + CoA + H+  (cytosol)
   Genes: BN16_RS19805 or BN16_RS11260 or WP_000425460.1

133. RE3239
   cis-13-docosenoyl-CoA + H2O ⇌ CoA + docosenoic acid (C22:1) + H+  (cytosol)
   Genes: WP_000425460.1 or BN16_RS19805 or BN16_RS11260

Subsystem: Fatty acid synthesis